Vitamin A metabolism in Escherichia coli KTE117
Subsystem of AGORA2 Escherichia coli KTE117, a genome-scale metabolic model of Escherichia coli KTE117, version 2.01. It holds 6 reactions and 13 genes.

1. Retinol Dehydrogenase (All-Trans) (RDH1), EC 1.1.1.1, 1.1.1.105
   NAD+ + All-trans-Retinol ⇌ H+ + NADH + All-trans-Retinal  (cytosol)
   Genes: WP_000741518.1 or WIG_RS15890 or WP_000855625.1 or WIG_RS04160 or WIG_RS14420 or WIG_RS20310 or WP_001058802.1 or WIG_RS00870
   Rhea 21287; KEGG R02124; MetaNetX MNXR103439

2. Retinal Dehydrogenase (RADH), EC 1.2.1.36
   H2O + NAD+ + All-trans-Retinal → 2 H+ + NADH + all-trans-retinoate  (cytosol)
   Genes: WIG_RS14825
   Rhea 42083; KEGG R02123; MetaNetX MNXR103412

3. Retinol Isomerase (11-Cis) (RETI1), EC 5.2.1.7
   All-trans-Retinol ⇌ 11-cis-retinol  (cytosol)
   Genes: WP_001216325.1
   MetaNetX MNXR104002

4. Long-Chain-Alcohol O-Fatty-Acyltransferase (HMR_6671), EC 2.3.1.75, 2.3.1.76, 2.3.1.135
   Palmitoyl-CoA (n-C16:0CoA) + 11-cis-retinol ⇌ 11-Cis-Retinyl-Palmitate + CoA  (cytosol)
   Genes: WP_000086722.1 or WIG_RS10365 or WP_001613576.1
   KEGG R08381

5. Acyl-CoA:retinol O-acyltransferase (RTNLAT)
   Acyl coenzyme A + All-trans-Retinol ⇌ Retinyl Ester + CoA + H+  (cytosol)
   Genes: WIG_RS10365 or WP_001613576.1 or WP_000086722.1

6. retinal:NAD+ oxidoreductase (RTNLOR)
   9-cis-Retinal + H2O + NAD+ ⇌ 9-cis-retinoate + 2 H+ + NADH  (cytosol)
   Genes: WIG_RS14825

Genes: WP_000086722.1, WIG_RS10365, WP_001613576.1, WIG_RS14825, WP_000741518.1, WIG_RS15890, WP_000855625.1, WIG_RS04160, WIG_RS14420, WIG_RS20310, WP_001058802.1, WIG_RS00870, WP_001216325.1